Reactions with no subsystem in Gardnerella vaginalis
Subsystem of 2702.476 (emmamglass/bacterialvaginosis_interactions), a genome-scale metabolic model of Gardnerella vaginalis. It holds 88 reactions and 41 genes.
Identifiers like gvg:HMPREF0421_21230 are KEGG genes, often of other species, which seem to stand in for this genome's matching genes.

- ATP + H2CO3 + Holo-[carboxylase] <=> ADP + Carboxybiotin-carboxyl-carrier protein + Phosphate + H+ in the cytosol. biotin carboxylase (EC 6.3.4.14), encoded by gvg:HMPREF0421_21230.
- Cyanoglycoside + H2O <=> Cyanohydrin + D-Glucose in the cytosol. Cyanoglycoside glucohydrolase (EC 3.2.1.21), encoded by now:GBF35_11770.
- Galactose + D-Glucose => LACT + H2O in the cytosol. B-Galactosidase (EC 3.2.1.108, 3.2.1.23), encoded by lrs:PX52LOC_03356.
- 2 GTP <=> 2 PPi + cdiGMP + 2 H+ in the cytosol. Pled (EC 2.7.7.65), encoded by cap:CLDAP_13880 or dto:TOL2_C38020 or pcay:FRD00_28285 or mbu:Mbur_1899 or bmx:BMS_2753.
- Adenylylselenate + ATP <=> 3'-Phosphoadenylylselenate + ADP + H+ in the cytosol. ATP:adenylylsulfate 3'-phosphotransferase (EC 2.7.1.25), encoded by gak:X907_0578 or azt:TSH58p_03810 or rpe:RPE_1761 or pmob:HG718_01310 or abq:ABAZ39_06030.
- NADPH + 3'-Phosphoadenylylselenate <=> NADP + Adenosine 3-5-bisphosphate + H+ + Selenite in the cytosol. rxn11637, no gene assigned.
- Adenosine 3-5-bisphosphate + H2O => Phosphate + AMP in the cytosol. 3'(2'),5'-BISPHOSPHATE-NUCLEOTIDASE-RXN (EC 3.1.3.7), encoded by kst:KSMBR1_2007 or dal:Dalk_2742 or gvg:HMPREF0421_20492.
- 3 H2O + 3 NADPH + Selenide <=> 3 NADP + 10 H+ + Selenite in the cytosol. Hydrogen selenide:NADP+ oxidoreductase (EC 1.8.1.2), no gene assigned.
- 3 H2O + Selenide + 6 Oxidizedferredoxin <=> 7 H+ + Selenite + 6 Reducedferredoxin in the cytosol. Hydrogen-sulfide:ferredoxin oxidoreductase (EC 1.8.7.1), no gene assigned.
- N-Acetylmuramoyl-Ala + H2O <=> N-Acetyl-D-muramoate + L-Alanine in the cytosol. N-Acetylmuramoyl-Ala amidohydrolase (EC 3.5.1.28), encoded by cth:Cthe_0605 or aft:BBF96_05200 or aur:HMPREF9243_1865 or lbh:Lbuc_2119.
- L-ala-L-his + H2O <=> L-Histidine + L-Alanine in the cytosol. aminopeptidase (ala-his), no gene assigned.
- L-met-L-ala + H2O <=> L-Alanine + L-Methionine in the cytosol. aminopeptidase (met-ala), no gene assigned.
- L-ala-L-gln + H2O <=> L-Alanine + L-Glutamine in the cytosol. aminopeptidase (ala-gln), no gene assigned.
- L-ala-L-leu + H2O <=> L-Alanine + L-Leucine in the cytosol. aminopeptidase (ala-leu), no gene assigned.
- 0.5 L-Alanine + 0.25 L-Arginine + 0.5 L-Asparagine + 0.5 L-Aspartate + 0.05 L-Cysteine + 0.25 L-Glutamine + 0.5 L-Glutamate + 0.5 Glycine + 0.05 L-Histidine + 0.5 L-Isoleucine + 0.5 L-Leucine + 0.5 L-Lysine + 0.25 L-Methionine + 0.5 L-Phenylalanine + 0.25 L-Proline + 0.5 L-Serine + 0.5 L-Threonine + 0.05 L-Tryptophan + 0.25 L-Tyrosine + 0.5 L-Valine + H2O + 20 ATP => Protein biosynthesis + 20 ADP + 20 Phosphate in the cytosol. Protein biosynthesis, no gene assigned.
- 0.4 Protein biosynthesis + 0.15 RNA transcription + 0.05 DNA replication + 0.05 Lipid + 0.2 Cell Wall polymer + 0.2 Cofactor Pool + 20 H2O + 20 ATP => Biomass + 20 ADP + 20 Phosphate in the cytosol. Biomass Reaction, no gene assigned.
- ATP + D-Fructose <=> D-fructose-6-phosphate + ADP + H+ in the cytosol. Fructokinase (EC 2.7.1.1, 2.7.1.4), encoded by gvh:HMPREF9231_0350.
- Monocarboxylic acid amide + H2O <=> Carboxylic acid + NH3 in the cytosol. Monocarboxylic acid amide amidohydrolase (EC 3.5.1.4), encoded by vei:Veis_0353 or lagg:B0E33_10030.
- H2O + ATP + Selenomethionine <=> Se-Adenosylselenomethionine + Phosphate + PPi + H+ in the cytosol. Atp:L-Selenomethione S-Adenosyltransferase (EC 2.5.1.6), encoded by gvh:HMPREF9231_0802.
- 14 Farnesylfarnesylgeraniol + 37 1-4-Dihydroxy-2-naphthoate <=> 47 2dmmq7 + 27 CO2 + 14 PPi + 135 H+ in the cytosol. R05617_c, encoded by gvh:HMPREF9231_0993.
- N-Acetyl-beta-D-glucosamine + ATP <=> 2-acetamido-2-deoxy-1-O-phosphonato-alpha-D-glucopyranose + ADP + H+ in the cytosol. ATP:N-acetyl-D-glucosamine 1-phosphotransferase (EC 2.7.1.162), encoded by mro:MROS_1678 or cgrn:4412665_01849.
- 2-Hydroxyethyl-ThPP + Pyruvate <=> TPP + (2S)-2-hydroxy-2-methyl-3-oxobutanoate in the cytosol. (S)-2-Acetolactate pyruvate-lyase (carboxylating) (EC 2.2.1.6), encoded by gvh:HMPREF9231_0674.
- 2-Oxobutyrate + 2-Hydroxyethyl-ThPP <=> 2-Aceto-2-hydroxybutanoate + TPP in the cytosol. (S)-2-Aceto-2-hydroxybutanoate pyruvate-lyase (carboxylating) (EC 2.2.1.6), encoded by gvh:HMPREF9231_0674.
- Pyruvate + 2-Hydroxyethyl-ThPP <=> TPP + ALCTT in the cytosol. 2-Acetolactate pyruvate-lyase (carboxylating) (EC 2.2.1.6), encoded by gvh:HMPREF9231_0674.
- Starch <=> Dextrin in the cytosol. Alpha-Amylase, Amy3, Putative / 1,4-Alpha-D-Glucan Glucanohydrolase, Putative (EC 3.2.1.1), encoded by gvg:HMPREF0421_20579 or gvg:HMPREF0421_20243.
- NADP + 6-O-phosphonato-alpha-D-glucopyranose <=> NADPH + H+ + 6-phospho-D-glucono-1-5-lactone in the cytosol. Glucose 6-Phosphate Dehydrogenase (G6P-A) (EC 1.1.1.49), encoded by gvg:HMPREF0421_21326.
- Base Q + tRNA guanine <=> tRNA queuine + Guanine in the cytosol. tRNA-guanine:queuine tRNA-ribosyltransferase (EC 2.4.2.29), encoded by gvh:HMPREF9231_0066.
- Se-Adenosylselenohomocysteine + H2O <=> Selenohomocysteine + Adenosine in the cytosol. Se-Adenosylselenohomocysteine hydrolase (EC 3.3.1.1), encoded by gvh:HMPREF9231_1173.
- dTDPglucose <=> dTDP-galactose in the cytosol. dTDPglucose 4-epimerase (EC 5.1.3.2), encoded by gva:HMPREF0424_1119 or con:TQ29_09885.
- tRNA with a 3' cytidine + CTP <=> tRNA with a 3' CC + PPi + H+ in the cytosol. CTP:tRNA cytidylyltransferase (EC 2.7.7.72), encoded by pwo:UX70_C0001G1001.
- tRNA with a 3' CC + ATP <=> tRNA with a 3' CCA end + PPi + H+ in the cytosol. ATP:tRNA adenylyltransferase (EC 2.7.7.72), encoded by pwo:UX70_C0001G1001.
- UDP-L-arabinofuranose <=> UDP-L-arabinose in the cytosol. Os03g0599800 protein (EC 5.4.99.30), encoded by gvg:HMPREF0421_20414 or lacy:A4V08_23345.
- H2O + NAD + UDP-glucose => UDPglucuronate + NADH + 4 H+ in the cytosol. Udp Glucose Nad 6 Oxidoreductase, encoded by sst:SSUST3_0748.
- L-alanine-D-glutamate-meso-2,6-diaminoheptanedioate-D-alanine + ATP + UDP-MurNAc <=> UDP-N-acetylmuramoyl-L-alanyl-D-gamma-glutamyl-meso-2,6-diaminopimelate-D-alanine + ADP + Phosphate + H+ in the cytosol. UDP-N-acetylmuramate:L-alanyl-gamma-D-glutamyl-meso-diaminopimelate-D-alanine ligase, no gene assigned.
- UDP-N-acetylmuramoyl-L-alanyl-D-gamma-glutamyl-meso-2,6-diaminopimelate-D-alanine + H2O <=> D-Alanine + UDP-N-acetylmuramoyl-L-alanyl-D-gamma-glutamyl-meso-2-6-diaminopimelate in the cytosol. UDP-N-acetylmuramoyl-L-alanyl-D-gamma-glutamyl-meso-2,6-diaminopimelate-D-alanine L,D-carboxypeptidase, no gene assigned.
- H+ + 5 PRPP + 3 Quinolinate => 6 PPi + 13 CO + 3 Nicotinate ribonucleotide in the cytosol. Nicotinate Nucleotide Pyrophosphate Phosphoribosyltransferase Carboxylating, no gene assigned.
- 6 H2O + 6 NAD + 5 O2 + 6 CoA + Tetradecenoyl-CoA <=> 6 NADH + 7 Acetyl-CoA + 5 H2O2 + 7 H+ in the cytosol. Fatty acid oxidation (double bond on odd num. carbon), peroxisomal, no gene assigned.
- Lignoceroyl-CoA + 3 H2O + 3 NAD + 3 O2 + 3 CoA <=> strcoa + 3 NADH + 3 Acetyl-CoA + 3 H2O2 + 3 H+ in the cytosol. fatty acid oxidation (tetradecansoyl-CoA), peroxisomal, no gene assigned.
- 0.005 Mn2+ + 0.005 Ca2+ + 0.005 K+ + 0.005 BIOT + 0.005 PAN + 0.005 Pyridoxol + 0.005 Folate + 0.005 Nicotinamide + 0.005 ABEE + 0.005 Riboflavin + 0.005 Thiamin + 0.005 Co2+ + 0.005 Mg + 0.005 Na+ + 0.005 Fe2+ + 0.005 Cl- + 0.005 Acetyl-CoA + 0.0005 CoA + 0.0005 FAD + 0.005 NAD + 0.005 NADH + 0.005 NADP + 0.005 NADPH + 0.005 ATP + 0.005 ADP + 0.5 Phosphate + 0.005 PPi + 0.005 GTP + 0.005 GDP => Cofactor Pool in the cytosol. Cofactor Pool, no gene assigned.
- 1-octadecanoyl-sn-glycerol 3-phosphate + H+ + strcoa <=> 1,2-dioctadecanoyl-sn-glycerol 3-phosphate + CoA in the cytosol. stearoyl-1-acylglycerol-3-phosphate O-acyltransferase (EC 2.3.1.51), no gene assigned.
- cardiolipin tetraoctadecanoyl + H2O <=> 1,2-dioctadecanoyl-sn-glycerol 3-phosphate + Phosphatidylglycerol dioctadecanoyl in the cytosol. cardiolipin hydrolase (periplasm, n-C18:0), no gene assigned.
- 2 Phosphatidylglycerol dioctadecanoyl <=> cardiolipin tetraoctadecanoyl + Glycerol in the cytosol. cardiolipin synthase (periplasmic, n-C18:0), no gene assigned.
- 0.005 Phosphatidylglycerophosphate dihexadecanoyl + 0.005 Phosphatidylglycerophosphate ditetradecanoyl + 0.005 Phosphatidylglycerol dioctadecanoyl + 0.005 Diglucosyl-1,2 dipalmitoylglycerol + 0.005 Diglucosyl-1,2 dimyristoylglycerol + 0.005 Monoglucosyl-1,2 dipalmitoylglycerol + 0.005 Monoglucosyl-1,2 dimyristoylglycerol => Lipid in the cytosol. Lipid composition, no gene assigned.
- ProtoporphyrinogenIX <=> 6 H+ + Protoporphyrin in the cytosol. protoporphyrinogen oxidase anaerobic, no gene assigned.
- 3 O2 + 6 H+ + ProtoporphyrinogenIX <=> 6 H2O + Protoporphyrin in the cytosol. Protoporphyrinogen oxidase (EC 1.3.3.4), no gene assigned.
- UTP + 6-O-phosphonato-beta-D-fructofuranose <=> UDP + H+ + 1,6-di-O-phosphonato-beta-D-fructofuranose in the cytosol. UTP:D-fructose-6-phosphate 1-phosphotransferase (EC 2.7.1.11), no gene assigned.
- CTP + 6-O-phosphonato-beta-D-fructofuranose <=> 1,6-di-O-phosphonato-beta-D-fructofuranose + H+ + CDP in the cytosol. CTP:D-fructose-6-phosphate 1-phosphotransferase (EC 2.7.1.11), no gene assigned.
- 1,2-Diacyl-sn-glycerol dihexadecanoyl + ATP <=> 1,2-dihexadecanoyl-sn-glycerol 3-phosphate + ADP in the cytosol. diacylglycerol kinase (n-C16:0) (EC 2.7.1.107), no gene assigned.
- 1-hexadecanoyl-sn-glycerol 3-phosphate + Palmitoyl-CoA <=> CoA + 1,2-dihexadecanoyl-sn-glycerol 3-phosphate in the cytosol. palmitoyl-1-acylglycerol-3-phosphate O-acyltransferase (EC 2.3.1.51), no gene assigned.
- CDP-1,2-dihexadecanoylglycerol + H2O <=> CMP + H+ + 1,2-dihexadecanoyl-sn-glycerol 3-phosphate in the cytosol. CDP-Diacylglycerol pyrophostatase (n-C16:0) (EC 3.6.1.26), no gene assigned.
- 1,2-Diacyl-sn-glycerol ditetradecanoyl + ATP <=> 1,2-ditetradecanoyl-sn-glycerol 3-phosphate + ADP in the cytosol. diacylglycerol kinase (n-C14:0) (EC 2.7.1.107), no gene assigned.
- 1-tetradecanoyl-sn-glycerol 3-phosphate + H+ + Myristoyl-ACP <=> 1,2-ditetradecanoyl-sn-glycerol 3-phosphate + ACP in the cytosol. 1-tetradecanoyl-sn-glycerol 3-phosphate O-acyltransferase (n-C14:0) (EC 2.3.1.51), no gene assigned.
- Glycerol-3-phosphate + Myristoyl-ACP <=> ACP + 1-tetradecanoyl-sn-glycerol 3-phosphate in the cytosol. glycerol-3-phosphate acyltransferase (C14:0) (EC 2.3.1.15), no gene assigned.
- CDP-1,2-ditetradecanoylglycerol + H2O <=> CMP + H+ + 1,2-ditetradecanoyl-sn-glycerol 3-phosphate in the cytosol. CDP-Diacylglycerol pyrophostatase (n-C14:0) (EC 3.6.1.26), no gene assigned.
- CDP-1,2-ditetradecanoylglycerol + Glycerol-3-phosphate <=> Phosphatidylglycerophosphate ditetradecanoyl + CMP in the cytosol. Phosphatidylglycerol synthase (n-C14:0) (EC 2.7.8.5), no gene assigned.
- Citrate <=> Acetate + Oxaloacetate in the cytosol. Citrate Oxaloacetate-Lyase (Forming Acetate From The Pro-S Carboxymethyl Group Of Citrate) (EC 4.1.3.6), no gene assigned.
- H2S2O3 + O-Acetyl-L-serine + trdrd <=> Acetate + H+ + Sulfite + L-Cysteine + trdox in the cytosol. O3-Acetyl-L-serine acetate-lyase (adding hydrogen sulfide) (EC 2.5.1.47, 2.5.1.49), encoded by gva:HMPREF0424_0549 or pfla:Pflav_073950.
- APS + trdrd <=> AMP + H+ + Sulfite + trdox in the cytosol. Amp,Sulfite:Thioredoxin-Disulfide Oxidoreductase(Adenosine-5'-Phosphosulfate-Forming) (EC 1.8.4.10), no gene assigned.
- 3 H2O + NADP + H2S <=> NADPH + 5 H+ + Sulfite in the cytosol. Hydrogen Sulfide Nadp Oxidoreductase, no gene assigned.
- H2O + NH3 + Acetylphosphate + trdox <=> Phosphate + Glycine + H+ + trdrd in the cytosol. Acetyl-Phosphate Ammonia:Thioredoxin Disulfide Oxidoreductase(Glycine-Forming) (EC 1.21.4.2), no gene assigned.
- Dethiobiotin + L-Cysteine => L-Alanine + 2 H+ + BIOT in the cytosol. biotin synthase (ala-L producing), no gene assigned.
- H+ + Glycerol-3-phosphate + Palmitoyl-CoA <=> CoA + 1-hexadecanoyl-sn-glycerol 3-phosphate in the cytosol. Glycerol-3-Phosphate: Acyl-Coa Acyltransferase (16:0) (EC 2.3.1.15), no gene assigned.
- Ornithine + p-hydroxyphenylpyruvate <=> L-Tyrosine + L-Glutamate5-semialdehyde in the cytosol. Ornithine Ketoacid Aminotransferase (EC 2.6.1.13), no gene assigned.
- L-Prolinylglycine + H2O => Glycine + 2 H+ + L-Proline in the cytosol. aminopeptidase (pro-gly) (EC 3.4.11.2), no gene assigned.
- H2O [extracellular] + ATP [cytosol] + 2 K+ [extracellular] + 3 Na+ [extracellular] <=> ADP [cytosol] + Phosphate [cytosol] + H+ [cytosol] + 2 K+ [cytosol] + 3 Na+ [cytosol]. Sodium Pump (EC 3.6.3.9, 7.2.2.l), no gene assigned.
- tetracosanoate + ATP + CoA => Lignoceroyl-CoA + PPi + AMP + H+ in the cytosol. fatty-acid--CoA ligase (n-C24:0), peroxisomal, no gene assigned.
- H2O + CoA => Adenosine 3-5-bisphosphate + 2 H+ + Phosphopantetheine in the cytosol. acyl carrier protein synthase, mitochondrial, no gene assigned.
- CDP-1,2-dihexadecanoylglycerol + Glycerol-3-phosphate <=> CMP + Phosphatidylglycerophosphate dihexadecanoyl in the cytosol. Phosphatidylglycerol synthase (n-C16:0) (EC 2.7.8.5), no gene assigned.
- 0.5 CTP + 0.5 UTP + 2 ATP + 0.5 GTP + H2O => RNA transcription + 2 ADP + 2 Phosphate + PPi in the cytosol. RNA transcription, no gene assigned.
- ATP + NH3 + L-Aspartate => L-Asparagine + ADP + Phosphate + H+ in the cytosol. L-Aspartate:ammonia ligase (ADP-forming) (EC 6.3.1.4), no gene assigned.
- H2O + Fructoselysine 6-phosphate <=> L-Lysine + D-glucose-6-phosphate in the cytosol. rxn11511 (EC 3.5.-.-), no gene assigned.
- UDP-glucose + 1,2-Diacyl-sn-glycerol dihexadecanoyl <=> UDP + Monoglucosyl-1,2 dipalmitoylglycerol in the cytosol. palmitoyl-UDP-glucosyltransferase (monoglucosyl), no gene assigned.
- Monoglucosyl-1,2 dipalmitoylglycerol + UDP-glucose <=> Diglucosyl-1,2 dipalmitoylglycerol + UDP in the cytosol. palmitoyl-UDP-glucosyltransferase (diglucosyl), no gene assigned.
- Undecaprenyl-diphospho-N-acetylmuramoyl-(N-acetylglucosamine)-L-alanyl-gamma-D-glutamyl-L-lysyl-D-alanyl-D-alanine + Undecaprenyl-diphospho-N-acetylmuramoyl--N-acetylglucosamine-L-ala-D-glu-meso-2-6-diaminopimeloyl-D-ala-D-ala + 4 ATP + H2O => generic peptidoglycan (mass) + Bactoprenyl diphosphate + 0.5 D-Alanine + 4 ADP + 4 Phosphate in the cytosol. Peptidoglycan synthesis, no gene assigned.
- (E,E,E,E,E,E,E,Z,Z) Decaprenyl diphosphate + Isopentenyldiphosphate <=> PPi + H+ + Bactoprenyl diphosphate in the cytosol. undecaprenyl-diphosphate synthase, no gene assigned.
- 0.05 Teichoic acid + 1.5 generic peptidoglycan (mass) => Cell Wall polymer in the cytosol. Gram positive cell wall biosynthesis, no gene assigned.
- ADP + GTP + H+ <=> H2O + Phosphate + AppppA in the cytosol. 5',5'''-P-1,P-4-tetraphosphate phosphorylase, no gene assigned.
- H2O + 1.5 O2 + Phosphate + Pyruvate + H+ <=> CO2 + 2 H2O2 + Acetylphosphate in the cytosol. Pyruvate Oxidase (2), no gene assigned.
- dATP + 0.5 dCTP + TTP + 0.5 dGTP + 4 ATP + H2O => DNA replication + 4 ADP + 4 Phosphate + PPi in the cytosol. DNA replication, no gene assigned.
- UDP-glucose + 1,2-Diacyl-sn-glycerol ditetradecanoyl <=> UDP + Monoglucosyl-1,2 dimyristoylglycerol in the cytosol. myristoyl-UDP-glucosyltransferase (monoglucosyl), no gene assigned.
- Monoglucosyl-1,2 dimyristoylglycerol + UDP-glucose <=> Diglucosyl-1,2 dimyristoylglycerol + UDP in the cytosol. myristoyl-UDP-glucosyltransferase (diglucosyl), no gene assigned.
- N-Acetyl-beta-D-mannosaminyl-1,4-N-acetyl-D- glucosaminyldiphosphoundecaprenol + CDPglycerol => CMP + Teichoic acid in the cytosol. Teichoic acid biosynthesis, no gene assigned.
- 7 Isopentenyldiphosphate + Farnesyldiphosphate <=> 7 PPi + 7 H+ + (E,E,E,E,E,E,E,Z,Z) Decaprenyl diphosphate in the cytosol. Decaprenyl diphosphate synthase, no gene assigned.
- Isopentenyldiphosphate + Farnesylfarnesylgeraniol => Solanesyl diphosphate + PPi + H+ in the cytosol. (E)-Octaprenyl-Diphosphate:Isopentenyl-Diphosphate Octaprenyltranstransferase (EC 2.5.1.-, 2.5.1.84, 2.5.1.85), no gene assigned.
- Solanesyl diphosphate + Isopentenyldiphosphate => (2E,6E,10E,14E,18E,22E,26E,30E,34E)-3,7,11,15,19,23,27,31,35,39-decamethyltetraconta-2,6,10,14,18,22,26,30,34,38-decaen-1-yl diphosphate + PPi + H+ in the cytosol. OPPSYN-RXN (EC 2.5.1.-), no gene assigned.
- Isopentenyldiphosphate + (2E,6E,10E,14E,18E,22E,26E,30E,34E)-3,7,11,15,19,23,27,31,35,39-decamethyltetraconta-2,6,10,14,18,22,26,30,34,38-decaen-1-yl diphosphate => PPi + H+ + Bactoprenyl diphosphate in the cytosol. undecaprenyl-diphosphate synthase, no gene assigned.
- NAD + 2 Formate + 2 Oxidized-ferredoxins <=> NADH + 2 CO2 + H+ + 2 Reduced-ferredoxins in the cytosol. rxn41785_c (EC 1.17.1.11), no gene assigned.
- 40 H2O + 40 ATP + N2 + 12 Reduced-ferredoxins <=> 40 ADP + 40 Phosphate + 2 NH3 + 26 H+ + 3 H2 + 12 Oxidized-ferredoxins in the cytosol. rxn41598_c (EC 1.18.6.2), no gene assigned.

Genes: kst:KSMBR1_2007, dal:Dalk_2742, gvg:HMPREF0421_20492, gvg:HMPREF0421_21230, now:GBF35_11770, cap:CLDAP_13880, dto:TOL2_C38020, pcay:FRD00_28285, mbu:Mbur_1899, bmx:BMS_2753, gak:X907_0578, azt:TSH58p_03810, rpe:RPE_1761, pmob:HG718_01310, abq:ABAZ39_06030, cth:Cthe_0605, aft:BBF96_05200, aur:HMPREF9243_1865, lbh:Lbuc_2119, gvh:HMPREF9231_0350, vei:Veis_0353, lagg:B0E33_10030, gvh:HMPREF9231_0802, gvh:HMPREF9231_0993, mro:MROS_1678, cgrn:4412665_01849, gvh:HMPREF9231_0674, gvg:HMPREF0421_20579, gvg:HMPREF0421_20243, gvg:HMPREF0421_21326, gvh:HMPREF9231_0066, gvh:HMPREF9231_1173, gva:HMPREF0424_1119, con:TQ29_09885, pwo:UX70_C0001G1001, gvg:HMPREF0421_20414, lacy:A4V08_23345, sst:SSUST3_0748, gva:HMPREF0424_0549, pfla:Pflav_073950, lrs:PX52LOC_03356